One subsystem of output_orthofinder_from_IAI1 (PaulineGHG/aucomana), a genome-scale metabolic model of an organism or community that the file does not name: 8 reactions and 6 genes.

reaction | equation | compartment | EC | gene rule | PMID
3-oxoacyl-[acyl-carrier-protein] synthase I | a (5Z)-dodec-5-enoyl-[acp] + a malonyl-[acp] + H+ → a (7Z)-3-oxotetradec-7-enoyl-[acp] + a soluble [acyl-carrier protein] + CO2 | cytosol | - | (UTI89_C1216) or (UTI89_C2608) or (UTI89_C1221) | -
3-oxoacyl-[acyl-carrier-protein] reductase | a (7Z)-3-oxotetradec-7-enoyl-[acp] + NADPH + H+ → a (3R,7Z)-3-hydroxytetradec-7-enoyl-[acp] + NADP+ | cytosol | - | UTI89_C1218 | -
beta-hydroxydecanoyl thioester dehydrase | a (3R,7Z)-3-hydroxytetradec-7-enoyl-[acp] → a (2E,7Z)-tetradeca-2,7-dienoyl-[acp] + H2O | cytosol | - | UTI89_C1019 | -
enoyl-[acyl-carrier-protein] reductase, NADH-dependent | a (2E,7Z)-tetradeca-2,7-dienoyl-[acp] + NADH + H+ → a (7Z)-tetradec-7-enoyl-[acp] + NAD+ | cytosol | - | UTI89_C1561 | -
3-oxoacyl-[acyl-carrier-protein] synthase I | a (7Z)-tetradec-7-enoyl-[acp] + a malonyl-[acp] + H+ → a (9Z)-3-oxohexadec-9-enoyl-[acp] + a soluble [acyl-carrier protein] + CO2 | cytosol | - | (UTI89_C1216) or (UTI89_C2608) or (UTI89_C1221) | -
3-oxoacyl-[acyl-carrier-protein] reductase | a (9Z)-3-oxohexadec-9-enoyl-[acp] + NADPH + H+ → a (3R,9Z)-3-hydroxyhexadec-9-enoyl-[acp] + NADP+ | cytosol | - | UTI89_C1218 | -
beta-hydroxydecanoyl thioester dehydrase | a (3R,9Z)-3-hydroxyhexadec-9-enoyl-[acp] → a (2E,9Z)-hexadeca-2,9-dienoyl-[acp] + H2O | cytosol | - | UTI89_C1019 | -
enoyl-[acyl-carrier-protein] reductase, NADH-dependent | a (2E,9Z)-hexadeca-2,9-dienoyl-[acp] + NADH + H+ → a palmitoleoyl-[acp] + NAD+ | cytosol | - | UTI89_C1561 | -

Genes: UTI89_C1216, UTI89_C2608, UTI89_C1221, UTI89_C1218, UTI89_C1019, UTI89_C1561

Subsystem: palmitoleate biosynthesis I (from (5Z)-dodec-5-enoate)